Transport, solvent extrusion in an organism or community that the file does not name
Subsystem of SRR9222354.asm1 (Gibbons-Lab/2021_microbiome_course_data), a genome-scale metabolic model of an organism or community that the file does not name. It holds 3 reactions and 1 gene.
The model file names no subsystems; reactions are grouped by the subsystem or pathway that their identifiers have in BiGG, VMH, KEGG or MetaCyc, so a group may be only a fragment of its pathway.

1. Chloramphenicol extrusion via ABC system (CMtexabc)
   ATP [cytosol] + Chloramphenicol [cytosol] + H2O [cytosol] => ADP [cytosol] + Chloramphenicol [extracellular space] + H+ [cytosol] + Phosphate [cytosol]
   Genes: k79_17_17

2. Indole 3 acetic acid export  periplasm (IND3ACtpp)
   H+ [periplasm] + Indole 3 acetate [cytosol] => H+ [cytosol] + Indole 3 acetate [periplasm]

3. Phenylethanol extrusiont via ABC system (PEALtabc)
   ATP [cytosol] + H2O [cytosol] + Phenylethyl alcohol [cytosol] => ADP [cytosol] + H+ [cytosol] + Phenylethyl alcohol [extracellular space] + Phosphate [cytosol]
   Genes: k79_17_17